One subsystem of AGORA2 Enterococcus faecium H17243, a genome-scale metabolic model of Enterococcus faecium H17243, version 2.01: 158 reactions and 189 genes (part 2 of 2).

reaction | equation | compartment | EC | gene rule | PMID
Glycyl-L-tyrosine transport via ABC system | ATP [cytosol] + Glycyl-L-tyrosine [extracellular space] + Water [cytosol] → ADP [cytosol] + Glycyl-L-tyrosine [cytosol] + proton [cytosol] + hydrogenphosphate [cytosol] | several | - | (SI7_RS03895 or SI7_RS14230) or (SI7_RS14220 or SI7_RS03905) or (SI7_RS14225 or SI7_RS03890) or (SI7_RS03910 or SI7_RS14205) | -
Glycine Reversible Transport via Proton Symport | Glycine [extracellular space] + proton [extracellular space] ⇌ Glycine [cytosol] + proton [cytosol] | several | - | 1157444.3.172_7.peg or 1157444.3.1985_7.peg or 1157444.3.314_7.peg | -
H2O Transport via Diffusion | Water [extracellular space] ⇌ Water [cytosol] | several | - | - | -
Heme transport via ABC system | ATP [cytosol] + Water [cytosol] + Protoheme [extracellular space] → ADP [cytosol] + proton [cytosol] + Protoheme [cytosol] + hydrogenphosphate [cytosol] | several | 3.6.3.41 | - | -
Mercury (Hg+2) ABC transporter | ATP [cytosol] + Water [cytosol] + Hg2+ [cytosol] → ADP [cytosol] + proton [cytosol] + Hg2+ [extracellular space] + hydrogenphosphate [cytosol] | several | - | SI7_RS10065 or SI7_RS10075 or SI7_RS10015 or SI7_RS07460 or SI7_RS07435 or SI7_RS15815 or SI7_RS12870 or SI7_RS07465 or SI7_RS10030 | -
Transport of L-Histidine by Y+ Transporter | L-histidine [cytosol] ⇌ L-histidine [extracellular space] | several | - | 1157444.3.462_16.peg | -
Hydroxymethylpyrimidine transport via ABC | 4-Amino-5-hydroxymethyl-2-methylpyrimidine [extracellular space] + ATP [cytosol] + Water [cytosol] → 4-Amino-5-hydroxymethyl-2-methylpyrimidine [cytosol] + ADP [cytosol] + proton [cytosol] + hydrogenphosphate [cytosol] | several | - | 1157444.3.2697.peg | -
Hypoxanthine Transport | Hypoxanthine [extracellular space] ⇌ Hypoxanthine [cytosol] | several | - | SI7_RS12900 or SI7_RS04910 | -
L-isoleucine reversible transport via proton symport | proton [extracellular space] + L-isoleucine [extracellular space] ⇌ proton [cytosol] + L-isoleucine [cytosol] | several | - | SI7_RS04125 or SI7_RS07220 | -
Transport of L-Isoleucine  via Sodium Symport | L-isoleucine [extracellular space] + Sodium [extracellular space] → L-isoleucine [cytosol] + Sodium [cytosol] | several | - | 1157444.3.170_27.peg | -
Lactulose transport via proton symport | proton [extracellular space] + Lactulose [extracellular space] ⇌ proton [cytosol] + Lactulose [cytosol] | several | - | - | -
Lactose transport via PEP:Pyr PTS | Lactose [extracellular space] + Phosphoenolpyruvate [cytosol] → Lactose 6-phosphate [cytosol] + Pyruvate [cytosol] | several | 2.8.3.1 | SI7_RS03550 or SI7_RS03545 or SI7_RS03550 | -
lactose transport via ABC system (import) | ATP [cytosol] + Water [cytosol] + Lactose [extracellular space] → ADP [cytosol] + proton [cytosol] + Lactose [cytosol] + hydrogenphosphate [cytosol] | several | - | unknown genes and SI7_RS05635 | -
L-leucine reversible transport via proton symport | proton [extracellular space] + L-leucine [extracellular space] ⇌ proton [cytosol] + L-leucine [cytosol] | several | - | SI7_RS07220 or SI7_RS04125 | -
Transport of L-Leucine via Sodium Symport | L-leucine [extracellular space] + Sodium [extracellular space] → L-leucine [cytosol] + Sodium [cytosol] | several | - | 1157444.3.170_27.peg | -
L-lysine reversible transport via proton symport | proton [extracellular space] + L-lysine [extracellular space] ⇌ proton [cytosol] + L-lysine [cytosol] | several | - | 1157444.3.173_25.peg or 1157444.3.174_27.peg | -
L-Lactate Reversible Transport via Proton Symport | proton [extracellular space] + L-lactate [extracellular space] ⇌ proton [cytosol] + L-lactate [cytosol] | several | - | - | -
maltohexaose transport via ABC system | ATP [cytosol] + Water [cytosol] + Maltohexaose [extracellular space] → ADP [cytosol] + proton [cytosol] + Maltohexaose [cytosol] + hydrogenphosphate [cytosol] | several | - | (SI7_RS09515 or SI7_RS16955 or SI7_RS16960) or (SI7_RS13885 or SI7_RS09520) or SI7_RS09510 | -
Maltotriose transport via ABC system | ATP [cytosol] + Water [cytosol] + maltotriose [extracellular space] → ADP [cytosol] + proton [cytosol] + maltotriose [cytosol] + hydrogenphosphate [cytosol] | several | 3.6.3 | SI7_RS09510 and unknown gene and (SI7_RS16960 or SI7_RS16955 or SI7_RS09515) and (SI7_RS09520 or SI7_RS13885) | -
maltose transport via ABC system | ATP [cytosol] + Water [cytosol] + Maltose [extracellular space] → ADP [cytosol] + proton [cytosol] + Maltose [cytosol] + hydrogenphosphate [cytosol] | several | 3.6.3.19 | (SI7_RS13065 and SI7_RS13070 and SI7_RS13060) or SI7_RS14280 or (unknown gene and SI7_RS05635 and unknown gene) or (SI7_RS09510 and (SI7_RS09515 or SI7_RS16955 or SI7_RS16960) and (SI7_RS09520 or SI7_RS13885)) | -
maltose transport via PEP:Pyr PTS | Maltose [extracellular space] + Phosphoenolpyruvate [cytosol] → Maltose 6-phosphate [cytosol] + Pyruvate [cytosol] | several | - | SI7_RS12730 and SI7_RS05120 and unknown gene and SI7_RS05120 | -
mannotriose transport via ABC transporter | ATP [cytosol] + Water [cytosol] + mannotriose (beta-1,4) [extracellular space] → ADP [cytosol] + proton [cytosol] + mannotriose (beta-1,4) [cytosol] + hydrogenphosphate [cytosol] | several | - | - | -
mannose transport via ABC transporter | ATP [cytosol] + Water [cytosol] + D-Mannose [extracellular space] → ADP [cytosol] + proton [cytosol] + D-Mannose [cytosol] + hydrogenphosphate [cytosol] | several | - | - | -
D-mannose transport via PEP:Pyr PTS | D-Mannose [extracellular space] + Phosphoenolpyruvate [cytosol] → D-Mannose 6-phosphate [cytosol] + Pyruvate [cytosol] | several | - | (SI7_RS12200 or SI7_RS14330 or SI7_RS11240 or SI7_RS11205) or ((SI7_RS14325 or SI7_RS11210 or SI7_RS12195) and (SI7_RS11215 or SI7_RS12190 or SI7_RS14320 or SI7_RS12185) and SI7_RS12730 and unknown gene and (SI7_RS11235 or SI7_RS14315 or SI7_RS11220 or SI7_RS12190)) | -
L-methionyl-L-alanine transport via ABC system | ATP [cytosol] + Water [cytosol] + L-methionyl-L-alanine [extracellular space] → ADP [cytosol] + proton [cytosol] + L-methionyl-L-alanine [cytosol] + hydrogenphosphate [cytosol] | several | - | (SI7_RS03895 or SI7_RS14230) or (SI7_RS03905 or SI7_RS14220) or (SI7_RS14225 or SI7_RS03890) or (SI7_RS03910 or SI7_RS14205) | -
D-methionine transport via ABC system | ATP [cytosol] + Water [cytosol] + D-Methionine [extracellular space] → ADP [cytosol] + proton [cytosol] + D-Methionine [cytosol] + hydrogenphosphate [cytosol] | several | - | unknown gene and (SI7_RS05840 or SI7_RS06180) and (SI7_RS05845 or SI7_RS06185) | -
L-methionine S-oxide transport via ABC system | ATP [cytosol] + Water [cytosol] + L-Methionine Sulfoxide [extracellular space] → ADP [cytosol] + proton [cytosol] + L-Methionine Sulfoxide [cytosol] + hydrogenphosphate [cytosol] | several | - | (SI7_RS05845 or SI7_RS06185) and (SI7_RS05840 or SI7_RS06180) and unknown gene | -
L-methionine R-oxide transport via ABC system | ATP [cytosol] + Water [cytosol] + L-methionine-R-sulfoxide [extracellular space] → ADP [cytosol] + proton [cytosol] + L-methionine-R-sulfoxide [cytosol] + hydrogenphosphate [cytosol] | several | - | (SI7_RS06185 or SI7_RS05845) and (SI7_RS06180 or SI7_RS05840) and unknown gene | -
L-methionine transport via ABC system | ATP [cytosol] + Water [cytosol] + L-methionine [extracellular space] → ADP [cytosol] + proton [cytosol] + L-methionine [cytosol] + hydrogenphosphate [cytosol] | several | - | 1157444.3.1908_23.peg or 1157444.3.1977_23.peg or 1157444.3.1978_24.peg or 1157444.3.1979_25.peg or 1157444.3.534_23.peg or 1157444.3.535_24.peg or 1157444.3.536_25.peg | -
Menaquinone Secretion/ Uptake (Menaquinone 8) | Menaquinone 8 [cytosol] ⇌ Menaquinone 8 [extracellular space] | several | - | - | -
mannitol transport via PEP:Pyr PTS | D-Mannitol [extracellular space] + Phosphoenolpyruvate [cytosol] → D-Mannitol 1-phosphate [cytosol] + Pyruvate [cytosol] | several | - | (SI7_RS14030 or SI7_RS14005) and (SI7_RS04850 or SI7_RS14035 or SI7_RS14015) and SI7_RS12730 and (SI7_RS14030 or SI7_RS14005) and unknown gene | -
manganese transport via ABC system | ATP [cytosol] + Water [cytosol] + Mn2+ [extracellular space] → ADP [cytosol] + proton [cytosol] + Mn2+ [cytosol] + hydrogenphosphate [cytosol] | several | 3.6.3.35 | SI7_RS05510 and SI7_RS05515 and unknown gene and SI7_RS05505 | -
manganese transport in via proton symport | proton [extracellular space] + Mn2+ [extracellular space] → proton [cytosol] + Mn2+ [cytosol] | several | - | SI7_RS07140 | -
Menaquinone 7 secretion | Menaquinone 7 [cytosol] → Menaquinone 7 [extracellular space] | several | - | - | -
Nicotinic acid transport in via ABC transporter | ATP [cytosol] + Water [cytosol] + Nicotinate [extracellular space] → ADP [cytosol] + proton [cytosol] + Nicotinate [cytosol] + hydrogenphosphate [cytosol] | several | - | 1157444.3.1113.peg | -
Sodium Proton Antiporter (H:Na Is 1:1) | proton [extracellular space] + Sodium [cytosol] ⇌ proton [cytosol] + Sodium [extracellular space] | several | - | (SI7_RS15190 or SI7_RS09425) or ((SI7_RS15190 or SI7_RS09425) and unknown gene) | -
Transport of Ammonium ion | Ammonium [extracellular space] ⇌ Ammonium [cytosol] | several | 3.2.1.18 | - | -
O2 transport in via diffusion | O2 [extracellular space] → O2 [cytosol] | several | - | - | -
Lead (Pb+2) ABC transporter | ATP [cytosol] + Water [cytosol] + Lead [cytosol] → ADP [cytosol] + proton [cytosol] + Lead [extracellular space] + hydrogenphosphate [cytosol] | several | - | SI7_RS10065 or SI7_RS10015 or SI7_RS10075 or SI7_RS07435 or SI7_RS07460 or SI7_RS12870 or SI7_RS07465 or SI7_RS15815 or SI7_RS10030 | -
phosphate transport via ABC system | ATP [cytosol] + Water [cytosol] + hydrogenphosphate [extracellular space] → ADP [cytosol] + proton [cytosol] + 2 hydrogenphosphate [cytosol] | several | 3.6.3.27 | (SI7_RS07045 or SI7_RS07040) and SI7_RS07035 and SI7_RS07030 and (SI7_RS07025 or SI7_RS07555) | -
Pantothenate transport via ECF transporter | ATP [cytosol] + Water [cytosol] + (R)-Pantothenate [extracellular space] → ADP [cytosol] + proton [cytosol] + hydrogenphosphate [cytosol] + (R)-Pantothenate [cytosol] | several | - | 1157444.3.1511.peg or 1157444.3.2026.peg | -
L-proline transport via ABC system | ATP [cytosol] + Water [cytosol] + L-proline [extracellular space] → ADP [cytosol] + proton [cytosol] + hydrogenphosphate [cytosol] + L-proline [cytosol] | several | - | SI7_RS15405 or SI7_RS15400 | -
Putrescine-ABC transport | ATP [cytosol] + Water [cytosol] + Putrescine [extracellular space] → ADP [cytosol] + proton [cytosol] + hydrogenphosphate [cytosol] + Putrescine [cytosol] | several | 3.6.3.31 | unknown gene and SI7_RS06430 and unknown genes and SI7_RS06440 and SI7_RS06445 and SI7_RS06435 | -
Ubiquinone-8 uptake via ABC transporter | ATP [cytosol] + Water [cytosol] + Ubiquinone-8 [extracellular space] → ADP [cytosol] + proton [cytosol] + hydrogenphosphate [cytosol] + Ubiquinone-8 [cytosol] | several | - | - | -
riboflavin transport in via proton symport reversible | proton [extracellular space] + Riboflavin [extracellular space] ⇌ proton [cytosol] + Riboflavin [cytosol] | several | - | SI7_RS15090 | -
Riboflavin Transport (ATP Dependent) | ATP [cytosol] + Water [cytosol] + Riboflavin [extracellular space] → ADP [cytosol] + proton [cytosol] + hydrogenphosphate [cytosol] + Riboflavin [cytosol] | several | - | 1157444.3.1259.peg | -
salicin transport via PEP:Pyr PTS | Phosphoenolpyruvate [cytosol] + Salicin [extracellular space] → Pyruvate [cytosol] + Salicin 6-phosphate [cytosol] | several | - | (SI7_RS11755 or SI7_RS06090 or SI7_RS05915 or SI7_RS04930 or SI7_RS07165) and (SI7_RS05915 or SI7_RS06090 or SI7_RS11755 or SI7_RS07165 or SI7_RS04930) and SI7_RS12730 and unknown gene and (SI7_RS04930 or SI7_RS07165 or SI7_RS11755 or SI7_RS05915 or SI7_RS06090) | -
D sorbitol transport via PEPPyr PTS | Phosphoenolpyruvate [cytosol] + D-glucitol [extracellular space] → Pyruvate [cytosol] + D-Sorbitol 6-phosphate [cytosol] | several | - | unknown gene and (SI7_RS09135 or SI7_RS13955) and SI7_RS12730 and unknown gene and SI7_RS09125 | -
L-serine reversible transport via proton symport | proton [extracellular space] + L-serine [extracellular space] ⇌ proton [cytosol] + L-serine [cytosol] | several | - | SI7_RS04785 or SI7_RS04135 | -
Siroheme transport via ABC system | ATP [cytosol] + Water [cytosol] + Siroheme [extracellular space] → ADP [cytosol] + proton [cytosol] + hydrogenphosphate [cytosol] + Siroheme [cytosol] | several | - | - | -
sulfate transport in via proton symport | proton [extracellular space] + sulfate [extracellular space] ⇌ proton [cytosol] + sulfate [cytosol] | several | - | SI7_RS12155 | -
spermidine transport via ABC system | ATP [cytosol] + Water [cytosol] + Spermidine [extracellular space] → ADP [cytosol] + proton [cytosol] + hydrogenphosphate [cytosol] + Spermidine [cytosol] | several | 3.6.3.31 | SI7_RS06435 and SI7_RS06440 and unknown gene and SI7_RS06445 and unknown genes and SI7_RS06430 | -
succinate transport via proton symport | proton [extracellular space] + Succinate [extracellular space] ⇌ proton [cytosol] + Succinate [cytosol] | several | - | - | -
sucrose transport via PEP:Pyr PTS | Phosphoenolpyruvate [cytosol] + Sucrose [extracellular space] → Pyruvate [cytosol] + Sucrose 6-phosphate [cytosol] | several | 2.7.1.69 | unknown gene and (SI7_RS07650 or SI7_RS06245) and (SI7_RS07650 or SI7_RS06245) and SI7_RS12730 | -
thiamine transport via ABC system | ATP [cytosol] + Water [cytosol] + Thiamin [extracellular space] → ADP [cytosol] + proton [cytosol] + hydrogenphosphate [cytosol] + Thiamin [cytosol] | several | - | 1157444.3.1327_24.peg or 1157444.3.1328_23.peg or 1157444.3.1329_25.peg | -
L-threonine reversible transport via proton symport | proton [extracellular space] + L-threonine [extracellular space] ⇌ proton [cytosol] + L-threonine [cytosol] | several | - | - | -
trehalose transport via PEP:Pyr PTS | Phosphoenolpyruvate [cytosol] + Trehalose [extracellular space] → Pyruvate [cytosol] + alpha,alpha-Trehalose 6-phosphate [cytosol] | several | 2.7.1.69 | SI7_RS04085 and unknown gene and SI7_RS04085 and SI7_RS12730 | -
L-tryptophan reversible transport via proton symport | proton [extracellular space] + L-tryptophan [extracellular space] ⇌ proton [cytosol] + L-tryptophan [cytosol] | several | - | - | -
Tyramine transport in via proton symport reversible | proton [extracellular space] + Tyramine [extracellular space] ⇌ proton [cytosol] + Tyramine [cytosol] | several | - | - | -
L-tyrosine reversible transport via proton symport | proton [extracellular space] + L-tyrosine [extracellular space] ⇌ proton [cytosol] + L-tyrosine [cytosol] | several | - | 1157444.3.313.peg or 1157444.3.378.peg | -
uracil transport in via proton symport | proton [extracellular space] + uracil [extracellular space] → proton [cytosol] + uracil [cytosol] | several | - | SI7_RS16345 | -
L-valine reversible transport via proton symport | proton [extracellular space] + L-valine [extracellular space] ⇌ proton [cytosol] + L-valine [cytosol] | several | - | SI7_RS07220 or SI7_RS04125 | -
L-Valine Transport in via Sodium Symport | Sodium [extracellular space] + L-valine [extracellular space] → Sodium [cytosol] + L-valine [cytosol] | several | - | 1157444.3.170_27.peg | -
xanthine transport in via proton symport | proton [extracellular space] + Xanthine [extracellular space] → proton [cytosol] + Xanthine [cytosol] | several | - | 1157444.3.1359.peg | -
D-Xylose Reversible Transport | aldehydo-D-xylose [extracellular space] ⇌ aldehydo-D-xylose [cytosol] | several | - | SI7_RS13910 | -
Major Facilitator(MFS) TCDB:2.A.1.14.6 | Chloride [extracellular space] ⇌ Chloride [cytosol] | several | - | SI7_RS07365 | -
7-Aminoclonazepam transport, reversible, hypothetical reaction | 7-Aminoclonazepam [extracellular space] ⇌ 7-Aminoclonazepam [cytosol] | several | - | - | -
7-Amino Nitrozepam transport, reversible, hypothetical reaction | 7-Amino Nitrozepam [extracellular space] ⇌ 7-Amino Nitrozepam [cytosol] | several | - | - | -
Chloramphenicol transport, reversible, hypothetical reaction | Chloramphenicol [extracellular space] ⇌ Chloramphenicol [cytosol] | several | - | - | -
Clonazepam transport, reversible, hypothetical reaction | Clonazepam [extracellular space] ⇌ Clonazepam [cytosol] | several | - | - | -
Transport of 1,4-Dihydroxy-2-naphthoate, hypothetical reaction | 1,4-Dihydroxy-2-naphthoate [extracellular space] ⇌ 1,4-Dihydroxy-2-naphthoate [cytosol] | several | - | - | -
Nitrosochloramphenicol transport, reversible, hypothetical reaction | Nitrosochloramphenicol [extracellular space] ⇌ Nitrosochloramphenicol [cytosol] | several | - | - | -
Nitrazepam transport, reversible, hypothetical reaction | Nitrazepam, Benzalin, Neozepam [extracellular space] ⇌ Nitrazepam, Benzalin, Neozepam [cytosol] | several | - | - | -
Copper transport via ABC system | ATP [cytosol] + Cu2+ [extracellular space] + Water [cytosol] → ADP [cytosol] + Cu2+ [cytosol] + proton [cytosol] + hydrogenphosphate [cytosol] | several | 3.6.3.4 | SI7_RS15815 or SI7_RS07465 or SI7_RS12870 or SI7_RS10030 or SI7_RS10065 or SI7_RS10155 or SI7_RS10015 or SI7_RS10075 or SI7_RS07460 or SI7_RS07435 | -
Copper export via ATPase | ATP [cytosol] + Cu2+ [cytosol] + Water [cytosol] → ADP [cytosol] + Cu2+ [extracellular space] + proton [cytosol] + hydrogenphosphate [cytosol] | several | 3.6.3, 3.6.3.4 | SI7_RS10065 or SI7_RS10155 or SI7_RS10075 or SI7_RS10015 or SI7_RS07460 or SI7_RS07435 or SI7_RS15815 or SI7_RS07465 or SI7_RS12870 or SI7_RS10030 | -
Folate Transport by ABCa11 | ATP [cytosol] + Folate [cytosol] + Water [cytosol] → ADP [cytosol] + Folate [extracellular space] + proton [cytosol] + hydrogenphosphate [cytosol] | several | - | 1157444.3.101_27.peg or 1157444.3.102_27.peg or 1157444.3.103_26.peg or 1157444.3.1116_25.peg or 1157444.3.1292_25.peg or 1157444.3.1294_25.peg | -
Folate Transport via Proton Symport | Folate [extracellular space] + proton [extracellular space] ⇌ Folate [cytosol] + proton [cytosol] | several | - | - | -
magnesium transport via ABC system | ATP [cytosol] + Water [cytosol] + magnesium [extracellular space] → ADP [cytosol] + proton [cytosol] + magnesium [cytosol] + hydrogenphosphate [cytosol] | several | 3.6.3.2 | - | -
magnesium transport in/out via permease (no H+) | magnesium [cytosol] ⇌ magnesium [extracellular space] | several | - | SI7_RS12270 | -
D-ribose transport out via ABC system | ATP [cytosol] + Water [cytosol] + D-ribose [cytosol] → ADP [cytosol] + proton [cytosol] + hydrogenphosphate [cytosol] + D-ribose [extracellular space] | several | - | unknown genes and SI7_RS05275 and unknown gene | -
D-ribose transport via ABC system | ATP [cytosol] + Water [cytosol] + D-ribose [extracellular space] → ADP [cytosol] + proton [cytosol] + hydrogenphosphate [cytosol] + D-ribose [cytosol] | several | 3.6.3.17 | unknown gene and SI7_RS05275 and unknown genes | -

Subsystem: Transport, extracellular